One carbon pool by folate in Priestia megaterium NBRC 15308 = ATCC 14581
Subsystem of KBase model GCF_000832985.1, a genome-scale metabolic model of Priestia megaterium NBRC 15308 = ATCC 14581. It holds 8 reactions and 7 genes.
The model file names no subsystems; reactions are grouped by the subsystem or pathway that their identifiers have in BiGG, VMH, KEGG or MetaCyc, so a group may be only a fragment of its pathway.

- NADP + 5-Methyltetrahydrofolate <=> NADPH + H+ + 5-10-Methylenetetrahydrofolate in the cytosol. 5-methyltetrahydrofolate:NADP+ oxidoreductase (EC 1.5.1.20), encoded by BG04_RS17925.
- NADP + 5-10-Methylenetetrahydrofolate <=> NADPH + 5-10-Methenyltetrahydrofolate in the cytosol. 5,10-methylenetetrahydrofolate:NADP+ oxidoreductase (EC 1.5.1.5), encoded by BG04_RS21770.
- H2O + 5-10-Methenyltetrahydrofolate <=> H+ + 10-Formyltetrahydrofolate in the cytosol. 5,10-Methenyltetrahydrofolate 5-hydrolase(decyclizing) (EC 3.5.4.9), encoded by BG04_RS21180 or BG04_RS21770.
- ATP + Formate + Tetrahydrofolate <=> ADP + Phosphate + 10-Formyltetrahydrofolate in the cytosol. Formate:tetrahydrofolate ligase (ADP-forming) (EC 6.3.4.3), encoded by BG04_RS21180.
- NAD + 5-Methyltetrahydrofolate <=> NADH + H+ + 5-10-Methylenetetrahydrofolate in the cytosol. 5-methyltetrahydrofolate:NAD+ oxidoreductase (EC 1.5.1.20), encoded by BG04_RS17925.
- ATP + 5-Formyltetrahydrofolate => ADP + Phosphate + 5-10-Methenyltetrahydrofolate in the cytosol. 5-Formyltetrahydrofolate cyclo-ligase (ADP-forming) (EC 6.3.3.2), encoded by BG04_RS07610.
- NADP + Tetrahydrofolate <=> NADPH + H+ + Dihydrofolate in the cytosol. 5,6,7,8-Tetrahydrofolate:NADP+ oxidoreductase (EC 1.5.1.3), encoded by BG04_RS05085 and BG04_RS27935 and BG04_RS01200.
- NADP + Dihydrofolate <=> NADPH + H+ + Folate in the cytosol. Dihydrofolate:NADP+ oxidoreductase (EC 1.5.1.3), encoded by BG04_RS05085 and BG04_RS27935 and BG04_RS01200.